One subsystem of AGORA2 Enterococcus faecium 9931110 4, a genome-scale metabolic model of Enterococcus faecium 9931110 4, version 2.01: 155 reactions and 174 genes.

1. 1,2 diacylglycerol transport (extracellular to cytoplasm, n-C18:0)
   1,2-Diacyl-sn-glycerol (dioctadecanoyl, n-C18:0) [extracellular space] -> 1,2-Diacyl-sn-glycerol (dioctadecanoyl, n-C18:0) [cytosol]

2. 1,5-Diaminopentane (cadaverine) export
   1,5-Diaminopentane [cytosol] -> 1,5-Diaminopentane [extracellular space]

3. 2-Oxobutanoate transport via proton symport, reversible
   2-Oxobutanoate [extracellular space] + H+ [extracellular space] <-> 2-Oxobutanoate [cytosol] + H+ [cytosol]

4. Acetaldehyde Reversible Transport
   Acetaldehyde [extracellular space] <-> Acetaldehyde [cytosol]

5. N-acetylglucosamine transport via proton symport irreversible
   N-acetyl-D-glucosamine [extracellular space] + H+ [extracellular space] -> N-acetyl-D-glucosamine [cytosol] + H+ [cytosol]

6. N-Acetyl-D-glucosamine transport via PEP:Pyr PTS, EC 2.7.1.69
   N-acetyl-D-glucosamine [extracellular space] + Phosphoenolpyruvate [cytosol] -> N-acetyl-D-glucosamine 6-phosphate(2-) [cytosol] + Pyruvate [cytosol]
   Genes: SI1_RS13185 and unknown gene and (SI1_RS11275 or SI1_RS11750) and (SI1_RS11750 or SI1_RS11275)

7. R acetoin diffusion
   (R)-Acetoin [extracellular space] <-> (R)-Acetoin [cytosol]

8. acetate transporter
   Acetate [extracellular space] <-> Acetate [cytosol]

9. Adenosine Transport Cnt3
   Adenosine [extracellular space] + H+ [extracellular space] <-> Adenosine [cytosol] + H+ [cytosol]

10. Adenosylcobalamin transport via ABC system
   Adenosylcobalamin [extracellular space] + ATP [cytosol] + H2O [cytosol] -> Adenosylcobalamin [cytosol] + ADP [cytosol] + H+ [cytosol] + phosphate [cytosol]
   Genes: 1157441.3.1328_58.peg

11. L-alanyl-L-aspartate transport via ABC system
   L-alanyl-L-aspartate [extracellular space] + ATP [cytosol] + H2O [cytosol] -> ADP [cytosol] + L-alanyl-L-aspartate [cytosol] + H+ [cytosol] + phosphate [cytosol]
   Genes: (SI1_RS03865 or SI1_RS14620) or (SI1_RS03875 or SI1_RS14630) or (SI1_RS14625 or SI1_RS03860) or (SI1_RS14645 or SI1_RS03880)

12. L-alanyl-L-glutamine transport via ABC system
   L-alanyl-L-glutamine [extracellular space] + ATP [cytosol] + H2O [cytosol] -> ADP [cytosol] + L-alanyl-L-glutamine [cytosol] + H+ [cytosol] + phosphate [cytosol]
   Genes: (SI1_RS14620 or SI1_RS03865) or (SI1_RS14630 or SI1_RS03875) or (SI1_RS03860 or SI1_RS14625) or (SI1_RS03880 or SI1_RS14645)

13. L-alanyl-L-glutamate transport via ABC system
   L-alanyl-L-glutamate [extracellular space] + ATP [cytosol] + H2O [cytosol] -> ADP [cytosol] + L-alanyl-L-glutamate [cytosol] + H+ [cytosol] + phosphate [cytosol]
   Genes: (SI1_RS03865 or SI1_RS14620) or (SI1_RS03875 or SI1_RS14630) or (SI1_RS14625 or SI1_RS03860) or (SI1_RS14645 or SI1_RS03880)

14. L-alanylglycine transport via ABC system
   L-alanylglycine [extracellular space] + ATP [cytosol] + H2O [cytosol] -> ADP [cytosol] + L-alanylglycine [cytosol] + H+ [cytosol] + phosphate [cytosol]
   Genes: (SI1_RS14620 or SI1_RS03865) or (SI1_RS03875 or SI1_RS14630) or (SI1_RS14625 or SI1_RS03860) or (SI1_RS14645 or SI1_RS03880)

15. L-alanyl-L-histidine transport via ABC system
   L-alanyl-L-histidine [extracellular space] + ATP [cytosol] + H2O [cytosol] -> ADP [cytosol] + L-alanyl-L-histidine [cytosol] + H+ [cytosol] + phosphate [cytosol]
   Genes: (SI1_RS14620 or SI1_RS03865) or (SI1_RS03875 or SI1_RS14630) or (SI1_RS14625 or SI1_RS03860) or (SI1_RS14645 or SI1_RS03880)

16. L-alanyl-L-leucine transport via ABC system
   L-alanyl-L-leucine [extracellular space] + ATP [cytosol] + H2O [cytosol] -> ADP [cytosol] + L-alanyl-L-leucine [cytosol] + H+ [cytosol] + phosphate [cytosol]
   Genes: (SI1_RS14620 or SI1_RS03865) or (SI1_RS03875 or SI1_RS14630) or (SI1_RS14625 or SI1_RS03860) or (SI1_RS03880 or SI1_RS14645)

17. Transport of Alanine via Pat4
   L-alanine [extracellular space] <-> L-alanine [cytosol]
   Genes: 1157441.3.161.peg or 1157441.3.321.peg or 1157441.3.614.peg

18. L-alanyl-L-threonine transport via ABC system
   L-alanyl-L-threonine [extracellular space] + ATP [cytosol] + H2O [cytosol] -> ADP [cytosol] + L-alanyl-L-threonine [cytosol] + H+ [cytosol] + phosphate [cytosol]
   Genes: (SI1_RS14620 or SI1_RS03865) or (SI1_RS03875 or SI1_RS14630) or (SI1_RS14625 or SI1_RS03860) or (SI1_RS03880 or SI1_RS14645)

19. arbutin transport via PEP:Pyr PTS
   Arbutin [extracellular space] + Phosphoenolpyruvate [cytosol] -> Arbutin 6-phosphate [cytosol] + Pyruvate [cytosol]
   Genes: SI1_RS13185 and (SI1_RS07130 or SI1_RS06070 or SI1_RS06075) and (SI1_RS06075 or SI1_RS06070 or SI1_RS07130) and (SI1_RS06075 or SI1_RS06070 or SI1_RS07130) and unknown gene

20. L-arabinose transport via ABC system, EC 3.6.3.17
   L-arabinose [extracellular space] + ATP [cytosol] + H2O [cytosol] -> ADP [cytosol] + L-arabinose [cytosol] + H+ [cytosol] + phosphate [cytosol]
   Genes: (SI1_RS15820 and SI1_RS15810 and SI1_RS15815) or SI1_RS14570 or SI1_RS10465 or SI1_RS10460 or SI1_RS10455

21. L arginine transport in via proton symport
   L-arginine [extracellular space] + H+ [extracellular space] -> L-arginine [cytosol] + H+ [cytosol]

22. Y+Lat2 Utilized Transport
   L-arginine [extracellular space] + Ornithine [cytosol] <-> L-arginine [cytosol] + Ornithine [extracellular space]
   Genes: 1157441.3.1648.peg or 1157441.3.522.peg or 1157441.3.624.peg

23. arsenobetaine transport in via ABC system
   Arsenobetaine [extracellular space] + ATP [cytosol] + H2O [cytosol] -> ADP [cytosol] + Arsenobetaine [cytosol] + H+ [cytosol] + phosphate [cytosol]
   Genes: SI1_RS15160 and SI1_RS15160 and SI1_RS15165

24. Biotin transport via ABC system
   ATP [cytosol] + Biotin [extracellular space] + H2O [cytosol] -> ADP [cytosol] + Biotin [cytosol] + H+ [cytosol] + phosphate [cytosol]
   Genes: 1157441.3.139_16.peg

25. Calcium transport via proton antiport, irreversible
   calcium(2+) [extracellular space] + H+ [cytosol] -> calcium(2+) [cytosol] + H+ [extracellular space]

26. cadmium transport out via ABC system, EC 3.6.3.3, 3.6.3.46
   ATP [cytosol] + Cadmium [cytosol] + H2O [cytosol] -> ADP [cytosol] + Cadmium [extracellular space] + H+ [cytosol] + phosphate [cytosol]
   Genes: SI1_RS07460 or SI1_RS13760 or SI1_RS13725 or SI1_RS13770 or SI1_RS07430 or SI1_RS13710 or SI1_RS10310 or SI1_RS13325

27. cadmium transport out via antiport, reversible
   Cadmium [cytosol] + H+ [extracellular space] + potassium [extracellular space] <-> Cadmium [extracellular space] + H+ [cytosol] + potassium [cytosol]
   Genes: SI1_RS13090

28. potassium transport via uniport reversible (facilitated diffusion)
   potassium [extracellular space] <-> potassium [cytosol]

29. potassium proton antiporter irreversible
   H+ [extracellular space] + potassium [cytosol] -> H+ [cytosol] + potassium [extracellular space]
   Genes: (SI1_RS14805 or SI1_RS06685) or SI1_RS13070

30. Zinc transport out via antiport
   H+ [extracellular space] + potassium [extracellular space] + Zinc [cytosol] <-> H+ [cytosol] + potassium [cytosol] + Zinc [extracellular space]
   Genes: SI1_RS13090

31. zinc transport via ABC system, EC 3.6.3.5
   ATP [cytosol] + H2O [cytosol] + Zinc [extracellular space] -> ADP [cytosol] + H+ [cytosol] + phosphate [cytosol] + Zinc [cytosol]
   Genes: SI1_RS11955 and SI1_RS11945 and SI1_RS11950

32. cellobiose transport via PEPPyr PTS
   cellobiose [extracellular space] + Phosphoenolpyruvate [cytosol] -> 6-Phospho-beta-D-glucosyl-(1,4)-D-glucose [cytosol] + Pyruvate [cytosol]
   Genes: ((SI1_RS12850 or SI1_RS04760 or SI1_RS15855) and (SI1_RS15045 or SI1_RS04765 or SI1_RS11210 or SI1_RS04745 or SI1_RS12855 or SI1_RS15845 or SI1_RS11260)) or (SI1_RS15865 or SI1_RS12845 or SI1_RS06940 or SI1_RS04755)

33. L-cysteinylglycine transport via ABC system
   ATP [cytosol] + L-cysteinylglycine [extracellular space] + H2O [cytosol] -> ADP [cytosol] + L-cysteinylglycine [cytosol] + H+ [cytosol] + phosphate [cytosol]
   Genes: (SI1_RS03865 or SI1_RS14620) or (SI1_RS14630 or SI1_RS03875) or (SI1_RS14625 or SI1_RS03860) or (SI1_RS03880 or SI1_RS14645)

34. choline transport via ABC system
   ATP [cytosol] + Choline [extracellular space] + H2O [cytosol] -> ADP [cytosol] + Choline [cytosol] + H+ [cytosol] + phosphate [cytosol]
   Genes: SI1_RS04305 and SI1_RS04300 and SI1_RS04295 and SI1_RS04290

35. choline transport via proton symport, reversible
   Choline [extracellular space] + H+ [extracellular space] <-> Choline [cytosol] + H+ [cytosol]
   Genes: SI1_RS14795

36. Choline ABC transport
   ATP [cytosol] + Choline sulfate [extracellular space] + H2O [cytosol] -> ADP [cytosol] + Choline sulfate [cytosol] + H+ [cytosol] + phosphate [cytosol]
   Genes: SI1_RS04305 and SI1_RS04295 and SI1_RS04300 and SI1_RS04290

37. CO2 Transporter via Diffusion
   CO2 [extracellular space] <-> CO2 [cytosol]

38. cobalt transport in/out via permease (no H+)
   Co2+ [cytosol] <-> Co2+ [extracellular space]
   Genes: SI1_RS12720

39. L-carnitine transport via ABC system
   ATP [cytosol] + L-Carnitine [extracellular space] + H2O [cytosol] -> ADP [cytosol] + L-Carnitine [cytosol] + H+ [cytosol] + phosphate [cytosol]
   Genes: SI1_RS04290 and SI1_RS04300 and SI1_RS04295 and SI1_RS04305

40. Crotono-betaine ABC transport
   ATP [cytosol] + crotonobetaine [extracellular space] + H2O [cytosol] -> ADP [cytosol] + crotonobetaine [cytosol] + H+ [cytosol] + phosphate [cytosol]
   Genes: SI1_RS15160 and SI1_RS15160 and SI1_RS15165

41. D-Alanine Transport via Proton Symport
   D-alanine [extracellular space] + H+ [extracellular space] <-> D-alanine [cytosol] + H+ [cytosol]
   Genes: (SI1_RS04105 or SI1_RS04830) or ((SI1_RS04830 or SI1_RS04105) and unknown gene)

42. Gemcitabine (2,2-difluorodeoxycytidine) Purine nucleoside ABC transporter
   ATP [cytosol] + Gemcitabine [extracellular space] + H2O [cytosol] -> ADP [cytosol] + Gemcitabine [cytosol] + H+ [cytosol] + phosphate [cytosol]

43. 2,2-Difluorodeoxyuridine export
   2,2-Difluorodeoxyuridine [cytosol] -> 2,2-Difluorodeoxyuridine [extracellular space]

44. L-Dopa/Dopamine antiport
   L-dopa [extracellular space] + Dopamine [cytosol] <-> L-dopa [cytosol] + Dopamine [extracellular space]
   Genes: 1157441.3.320.peg or 1157441.3.387.peg

45. L-Dopa/Dopamine antiport via Na+ and proton
   L-dopa [extracellular space] + Dopamine [cytosol] + H+ [cytosol] + Sodium [extracellular space] <-> L-dopa [cytosol] + Dopamine [extracellular space] + H+ [extracellular space] + Sodium [cytosol]
   Genes: 1157441.3.388.peg

46. Deoxyribose transport via ABC system
   ATP [cytosol] + 2-deoxy-D-ribose [extracellular space] + H2O [cytosol] -> ADP [cytosol] + 2-deoxy-D-ribose [cytosol] + H+ [cytosol] + phosphate [cytosol]
   Genes: SI1_RS05315 and unknown genes

47. d_Serine transport via proton symport
   H+ [extracellular space] + D-serine [extracellular space] <-> H+ [cytosol] + D-serine [cytosol]
   Genes: SI1_RS04830 or SI1_RS04105

48. D-Lactate Transport via Proton Symport
   H+ [extracellular space] + D-lactate [extracellular space] <-> H+ [cytosol] + D-lactate [cytosol]

49. ethanol reversible transport via proton symport
   Ethanol [extracellular space] + H+ [extracellular space] <-> Ethanol [cytosol] + H+ [cytosol]

50. iron (II) transport via ABC system
   ATP [cytosol] + Fe2+ [extracellular space] + H2O [cytosol] -> ADP [cytosol] + Fe2+ [cytosol] + H+ [cytosol] + phosphate [cytosol]
   Genes: SI1_RS15180

51. iron (III) transport via ABC system, EC 3.6.3.30
   ATP [cytosol] + Fe3+ [extracellular space] + H2O [cytosol] -> ADP [cytosol] + Fe3+ [cytosol] + H+ [cytosol] + phosphate [cytosol]

52. Ferrichrome transport via ABC module
   ATP [cytosol] + Ferrichrome [extracellular space] + H2O [cytosol] -> ADP [cytosol] + Ferrichrome [cytosol] + H+ [cytosol] + phosphate [cytosol]
   Genes: SI1_RS03925 and SI1_RS03915 and SI1_RS03930

53. formate transport in via proton symport
   Formate [extracellular space] + H+ [extracellular space] <-> Formate [cytosol] + H+ [cytosol]
   Genes: SI1_RS04015

54. D-fructose transport via PEP:Pyr PTS
   D-Fructose [extracellular space] + Phosphoenolpyruvate [cytosol] -> D-Fructose 1-phosphate [cytosol] + Pyruvate [cytosol]
   Genes: SI1_RS13185 and (SI1_RS12385 or SI1_RS08585) and (SI1_RS08585 or SI1_RS12380 or SI1_RS12385) and (SI1_RS12385 or SI1_RS08585) and unknown gene

55. Transport of D-Fructose via Uniport
   D-Fructose [extracellular space] <-> D-Fructose [cytosol]

56. Galactitol transport via PEP:Pyr PTS
   galactitol [extracellular space] + Phosphoenolpyruvate [cytosol] -> Galactitol 1-phosphate [cytosol] + Pyruvate [cytosol]
   Genes: unknown genes and SI1_RS13185 and unknown genes

57. D-galactose transport via ABC system, EC 3.6.3.17
   ATP [cytosol] + D-Galactose [extracellular space] + H2O [cytosol] -> ADP [cytosol] + D-Galactose [cytosol] + H+ [cytosol] + phosphate [cytosol]

58. Galactose Transport (Uniport)
   D-Galactose [extracellular space] <-> D-Galactose [cytosol]

59. D-glucosamine transport via PEP:Pyr PTS
   D-Glucosamine [extracellular space] + Phosphoenolpyruvate [cytosol] -> D-Glucosamine 6-phosphate [cytosol] + Pyruvate [cytosol]
   Genes: SI1_RS13185 and unknown gene

60. gbbtn[c] ABC transport
   ATP [cytosol] + gamma-butyrobetaine [extracellular space] + H2O [cytosol] -> ADP [cytosol] + gamma-butyrobetaine [cytosol] + H+ [cytosol] + phosphate [cytosol]
   Genes: SI1_RS15160 and SI1_RS15165 and SI1_RS15160

61. D-glucose transport via ABC system, EC 3.6.3.17
   ATP [cytosol] + D-glucose [extracellular space] + H2O [cytosol] -> ADP [cytosol] + D-glucose [cytosol] + H+ [cytosol] + phosphate [cytosol]
   Genes: (SI1_RS15810 and SI1_RS15815 and SI1_RS15820) or SI1_RS14570

62. D-glucose transport via PEP:Pyr PTS
   D-glucose [extracellular space] + Phosphoenolpyruvate [cytosol] -> D-Glucose 6-phosphate [cytosol] + Pyruvate [cytosol]
   Genes: (SI1_RS13185 and unknown genes or (SI1_RS05160 and SI1_RS05160)

63. L-glutamine transport via ABC system, EC 3.6.3.21
   ATP [cytosol] + L-glutamine [extracellular space] + H2O [cytosol] -> ADP [cytosol] + L-glutamine [cytosol] + H+ [cytosol] + phosphate [cytosol]
   Genes: SI1_RS08440 and unknown gene and SI1_RS10135

64. 4-aminobutyrate/glutamate antiport
   4-Aminobutanoate [cytosol] + L-glutamate [extracellular space] <-> 4-Aminobutanoate [extracellular space] + L-glutamate [cytosol]
   Genes: SI1_RS09285 or SI1_RS04610

65. Glycyl-L-asparagine transport via ABC system
   ATP [cytosol] + Glycyl-L-asparagine [extracellular space] + H2O [cytosol] -> ADP [cytosol] + Glycyl-L-asparagine [cytosol] + H+ [cytosol] + phosphate [cytosol]
   Genes: (SI1_RS14620 or SI1_RS03865) or (SI1_RS03875 or SI1_RS14630) or (SI1_RS03860 or SI1_RS14625) or (SI1_RS03880 or SI1_RS14645)

66. Glycyl-L-aspartate transport via ABC system
   ATP [cytosol] + Glycyl-L-aspartate [extracellular space] + H2O [cytosol] -> ADP [cytosol] + Glycyl-L-aspartate [cytosol] + H+ [cytosol] + phosphate [cytosol]
   Genes: (SI1_RS14620 or SI1_RS03865) or (SI1_RS14630 or SI1_RS03875) or (SI1_RS14625 or SI1_RS03860) or (SI1_RS03880 or SI1_RS14645)

67. Glycine betaine transport via ABC system
   ATP [cytosol] + glycine betaine [extracellular space] + H2O [cytosol] -> ADP [cytosol] + glycine betaine [cytosol] + H+ [cytosol] + phosphate [cytosol]
   Genes: (SI1_RS15160 and SI1_RS15165 and SI1_RS15160) or SI1_RS10725 or SI1_RS10730 or SI1_RS15165

68. Gly-Cys ABC transporter
   ATP [cytosol] + Gly-Cys [extracellular space] + H2O [cytosol] -> ADP [cytosol] + Gly-Cys [cytosol] + H+ [cytosol] + phosphate [cytosol]
   Genes: (SI1_RS14620 or SI1_RS03865) or (SI1_RS14630 or SI1_RS03875) or (SI1_RS03860 or SI1_RS14625) or (SI1_RS03880 or SI1_RS14645)

69. Glycerol Transport via Channel
   Glycerol [cytosol] <-> Glycerol [extracellular space]
   Genes: SI1_RS05015 or SI1_RS03970

70. Glycyl-L-glutamine transport via ABC system
   ATP [cytosol] + Glycyl-L-glutamine [extracellular space] + H2O [cytosol] -> ADP [cytosol] + Glycyl-L-glutamine [cytosol] + H+ [cytosol] + phosphate [cytosol]
   Genes: (SI1_RS14620 or SI1_RS03865) or (SI1_RS03875 or SI1_RS14630) or (SI1_RS14625 or SI1_RS03860) or (SI1_RS03880 or SI1_RS14645)

71. Glycyl-L-glutamate transport via ABC system
   ATP [cytosol] + Glycyl-L-glutamate [extracellular space] + H2O [cytosol] -> ADP [cytosol] + Glycyl-L-glutamate [cytosol] + H+ [cytosol] + phosphate [cytosol]
   Genes: (SI1_RS14620 or SI1_RS03865) or (SI1_RS03875 or SI1_RS14630) or (SI1_RS03860 or SI1_RS14625) or (SI1_RS14645 or SI1_RS03880)

72. Transport of Glycylleucine by the Apical Pept1 Amino Acid Transporters
   Glycylleucine [extracellular space] + H+ [extracellular space] -> Glycylleucine [cytosol] + H+ [cytosol]
   Genes: (SI1_RS14620 or SI1_RS03865) or (SI1_RS03875 or SI1_RS14630) or (SI1_RS03860 or SI1_RS14625) or (SI1_RS14645 or SI1_RS03880)

73. Glycyl-L-methionine transport via ABC system
   ATP [cytosol] + Glycyl-L-methionine [extracellular space] + H2O [cytosol] -> ADP [cytosol] + Glycyl-L-methionine [cytosol] + H+ [cytosol] + phosphate [cytosol]
   Genes: (SI1_RS03865 or SI1_RS14620) or (SI1_RS14630 or SI1_RS03875) or (SI1_RS03860 or SI1_RS14625) or (SI1_RS03880 or SI1_RS14645)

74. Glycyl-L-phenylalanine transport via ABC system
   ATP [cytosol] + Glycylphenylalanine [extracellular space] + H2O [cytosol] -> ADP [cytosol] + Glycylphenylalanine [cytosol] + H+ [cytosol] + phosphate [cytosol]
   Genes: (SI1_RS03865 or SI1_RS14620) or (SI1_RS14630 or SI1_RS03875) or (SI1_RS03860 or SI1_RS14625) or (SI1_RS14645 or SI1_RS03880)

75. Glycyl-L-proline transport via ABC system
   ATP [cytosol] + Glycylproline [extracellular space] + H2O [cytosol] -> ADP [cytosol] + Glycylproline [cytosol] + H+ [cytosol] + phosphate [cytosol]
   Genes: (SI1_RS14620 or SI1_RS03865) or (SI1_RS14630 or SI1_RS03875) or (SI1_RS14625 or SI1_RS03860) or (SI1_RS03880 or SI1_RS14645)

76. Glycyl-L-tyrosine transport via ABC system
   ATP [cytosol] + Glycyl-L-tyrosine [extracellular space] + H2O [cytosol] -> ADP [cytosol] + Glycyl-L-tyrosine [cytosol] + H+ [cytosol] + phosphate [cytosol]
   Genes: (SI1_RS14620 or SI1_RS03865) or (SI1_RS03875 or SI1_RS14630) or (SI1_RS03860 or SI1_RS14625) or (SI1_RS14645 or SI1_RS03880)

77. Glycine Reversible Transport via Proton Symport
   Glycine [extracellular space] + H+ [extracellular space] <-> Glycine [cytosol] + H+ [cytosol]
   Genes: 1157441.3.161_7.peg or 1157441.3.321_7.peg or 1157441.3.614_7.peg

78. H2O Transport via Diffusion
   H2O [extracellular space] <-> H2O [cytosol]

79. Heme transport via ABC system, EC 3.6.3.41
   ATP [cytosol] + H2O [cytosol] + Protoheme [extracellular space] -> ADP [cytosol] + H+ [cytosol] + Protoheme [cytosol] + phosphate [cytosol]

80. Mercury (Hg+2) ABC transporter
   ATP [cytosol] + H2O [cytosol] + Hg2+ [cytosol] -> ADP [cytosol] + H+ [cytosol] + Hg2+ [extracellular space] + phosphate [cytosol]
   Genes: SI1_RS13710 or SI1_RS13770 or SI1_RS07430 or SI1_RS13725 or SI1_RS13760 or SI1_RS07460 or SI1_RS13325 or SI1_RS10310

81. Transport of L-Histidine by Y+ Transporter
   L-histidine [cytosol] <-> L-histidine [extracellular space]
   Genes: 1157441.3.471_16.peg

82. Hydroxymethylpyrimidine transport via ABC
   4-Amino-5-hydroxymethyl-2-methylpyrimidine [extracellular space] + ATP [cytosol] + H2O [cytosol] -> 4-Amino-5-hydroxymethyl-2-methylpyrimidine [cytosol] + ADP [cytosol] + H+ [cytosol] + phosphate [cytosol]
   Genes: 1157441.3.1339.peg

83. Hypoxanthine Transport
   Hypoxanthine [extracellular space] <-> Hypoxanthine [cytosol]
   Genes: SI1_RS04970 or SI1_RS13440 or SI1_RS04510

84. L-isoleucine reversible transport via proton symport
   H+ [extracellular space] + L-isoleucine [extracellular space] <-> H+ [cytosol] + L-isoleucine [cytosol]
   Genes: SI1_RS07185 or SI1_RS04095

85. Transport of L-Isoleucine  via Sodium Symport
   L-isoleucine [extracellular space] + Sodium [extracellular space] -> L-isoleucine [cytosol] + Sodium [cytosol]
   Genes: 1157441.3.159_27.peg

86. Lactulose transport via proton symport
   H+ [extracellular space] + Lactulose [extracellular space] <-> H+ [cytosol] + Lactulose [cytosol]

87. lactose transport via ABC system (import)
   ATP [cytosol] + H2O [cytosol] + Lactose [extracellular space] -> ADP [cytosol] + H+ [cytosol] + Lactose [cytosol] + phosphate [cytosol]

88. L-leucine reversible transport via proton symport
   H+ [extracellular space] + L-leucine [extracellular space] <-> H+ [cytosol] + L-leucine [cytosol]
   Genes: SI1_RS07185 or SI1_RS04095

89. Transport of L-Leucine via Sodium Symport
   L-leucine [extracellular space] + Sodium [extracellular space] -> L-leucine [cytosol] + Sodium [cytosol]
   Genes: 1157441.3.159_27.peg

90. L-lysine reversible transport via proton symport
   H+ [extracellular space] + L-lysine [extracellular space] <-> H+ [cytosol] + L-lysine [cytosol]
   Genes: 1157441.3.162_28.peg or 1157441.3.163_23_24.peg or 1157441.3.163_23_24.peg

91. L-Lactate Reversible Transport via Proton Symport
   H+ [extracellular space] + L-lactate [extracellular space] <-> H+ [cytosol] + L-lactate [cytosol]

92. maltohexaose transport via ABC system
   ATP [cytosol] + H2O [cytosol] + Maltohexaose [extracellular space] -> ADP [cytosol] + H+ [cytosol] + Maltohexaose [cytosol] + phosphate [cytosol]
   Genes: (SI1_RS16520 or SI1_RS09440 or SI1_RS16525) or (SI1_RS09445 or SI1_RS14975) or SI1_RS09435

93. Maltotriose transport via ABC system, EC 3.6.3
   ATP [cytosol] + H2O [cytosol] + maltotriose [extracellular space] -> ADP [cytosol] + H+ [cytosol] + maltotriose [cytosol] + phosphate [cytosol]
   Genes: unknown gene and (SI1_RS09440 or SI1_RS16520 or SI1_RS16525) and (SI1_RS09445 or SI1_RS14975) and SI1_RS09435

94. maltose transport via ABC system, EC 3.6.3.19
   ATP [cytosol] + H2O [cytosol] + Maltose [extracellular space] -> ADP [cytosol] + H+ [cytosol] + Maltose [cytosol] + phosphate [cytosol]
   Genes: (SI1_RS15815 and SI1_RS15810 and SI1_RS15820) or SI1_RS14570 or ((SI1_RS14975 or SI1_RS09445) and (SI1_RS16520 or SI1_RS09440 or SI1_RS16525) and SI1_RS09435)

95. maltose transport via PEP:Pyr PTS
   Maltose [extracellular space] + Phosphoenolpyruvate [cytosol] -> Maltose 6-phosphate [cytosol] + Pyruvate [cytosol]
   Genes: SI1_RS13185 and SI1_RS05160 and SI1_RS05160 and unknown gene

96. mannotriose transport via ABC transporter
   ATP [cytosol] + H2O [cytosol] + mannotriose (beta-1,4) [extracellular space] -> ADP [cytosol] + H+ [cytosol] + mannotriose (beta-1,4) [cytosol] + phosphate [cytosol]

97. mannose transport via ABC transporter
   ATP [cytosol] + H2O [cytosol] + D-Mannose [extracellular space] -> ADP [cytosol] + H+ [cytosol] + D-Mannose [cytosol] + phosphate [cytosol]

98. D-mannose transport via PEP:Pyr PTS
   D-Mannose [extracellular space] + Phosphoenolpyruvate [cytosol] -> D-Mannose 6-phosphate [cytosol] + Pyruvate [cytosol]
   Genes: (SI1_RS14520 or SI1_RS12650) or (unknown gene and (SI1_RS14535 or SI1_RS12640) and (SI1_RS14525 or SI1_RS12645) and SI1_RS13185 and (SI1_RS14530 or SI1_RS12635 or SI1_RS12640))

99. L-methionyl-L-alanine transport via ABC system
   ATP [cytosol] + H2O [cytosol] + L-methionyl-L-alanine [extracellular space] -> ADP [cytosol] + H+ [cytosol] + L-methionyl-L-alanine [cytosol] + phosphate [cytosol]
   Genes: (SI1_RS14620 or SI1_RS03865) or (SI1_RS14630 or SI1_RS03875) or (SI1_RS14625 or SI1_RS03860) or (SI1_RS14645 or SI1_RS03880)

100. D-methionine transport via ABC system
   ATP [cytosol] + H2O [cytosol] + D-Methionine [extracellular space] -> ADP [cytosol] + H+ [cytosol] + D-Methionine [cytosol] + phosphate [cytosol]
   Genes: (SI1_RS05860 or SI1_RS06170) and (SI1_RS05855 or SI1_RS06165) and unknown gene

101. L-methionine S-oxide transport via ABC system
   ATP [cytosol] + H2O [cytosol] + L-Methionine Sulfoxide [extracellular space] -> ADP [cytosol] + H+ [cytosol] + L-Methionine Sulfoxide [cytosol] + phosphate [cytosol]
   Genes: (SI1_RS06170 or SI1_RS05860) and (SI1_RS06165 or SI1_RS05855) and unknown gene

102. L-methionine R-oxide transport via ABC system
   ATP [cytosol] + H2O [cytosol] + L-methionine-R-sulfoxide [extracellular space] -> ADP [cytosol] + H+ [cytosol] + L-methionine-R-sulfoxide [cytosol] + phosphate [cytosol]
   Genes: (SI1_RS06170 or SI1_RS05860) and (SI1_RS05855 or SI1_RS06165) and unknown gene

103. L-methionine transport via ABC system
   ATP [cytosol] + H2O [cytosol] + L-methionine [extracellular space] -> ADP [cytosol] + H+ [cytosol] + L-methionine [cytosol] + phosphate [cytosol]
   Genes: 1157441.3.1721_23.peg or 1157441.3.538_23.peg or 1157441.3.539_24.peg or 1157441.3.540_25.peg or 1157441.3.607_23.peg or 1157441.3.608_24.peg or 1157441.3.609_25.peg

104. Menaquinone Secretion/ Uptake (Menaquinone 8)
   Menaquinone 8 [cytosol] <-> Menaquinone 8 [extracellular space]

105. mannitol transport via PEP:Pyr PTS
   D-Mannitol [extracellular space] + Phosphoenolpyruvate [cytosol] -> D-Mannitol 1-phosphate [cytosol] + Pyruvate [cytosol]
   Genes: unknown gene and (SI1_RS14855 or SI1_RS14830) and (SI1_RS14855 or SI1_RS14830) and (SI1_RS14825 or SI1_RS04910 or SI1_RS14845) and SI1_RS13185

106. manganese transport via ABC system, EC 3.6.3.35
   ATP [cytosol] + H2O [cytosol] + Mn2+ [extracellular space] -> ADP [cytosol] + H+ [cytosol] + Mn2+ [cytosol] + phosphate [cytosol]
   Genes: SI1_RS05550 and unknown gene and SI1_RS05560 and SI1_RS05555

107. manganese transport in via proton symport
   H+ [extracellular space] + Mn2+ [extracellular space] -> H+ [cytosol] + Mn2+ [cytosol]
   Genes: SI1_RS07105

108. Menaquinone 7 secretion
   Menaquinone 7 [cytosol] -> Menaquinone 7 [extracellular space]

109. Nicotinic acid transport in via ABC transporter
   ATP [cytosol] + H2O [cytosol] + Nicotinate [extracellular space] -> ADP [cytosol] + H+ [cytosol] + Nicotinate [cytosol] + phosphate [cytosol]
   Genes: 1157441.3.2339.peg

110. Sodium Proton Antiporter (H:Na Is 1:1)
   H+ [extracellular space] + Sodium [cytosol] <-> H+ [cytosol] + Sodium [extracellular space]
   Genes: (SI1_RS10935 or SI1_RS09345) or (unknown gene and (SI1_RS09345 or SI1_RS10935))

111. Transport of Ammonium ion, EC 3.2.1.18
   Ammonium [extracellular space] <-> Ammonium [cytosol]

112. O2 transport in via diffusion
   O2 [extracellular space] -> O2 [cytosol]

113. Lead (Pb+2) ABC transporter
   ATP [cytosol] + H2O [cytosol] + Lead [cytosol] -> ADP [cytosol] + H+ [cytosol] + Lead [extracellular space] + phosphate [cytosol]
   Genes: SI1_RS13710 or SI1_RS13770 or SI1_RS07430 or SI1_RS13725 or SI1_RS13760 or SI1_RS07460 or SI1_RS13325 or SI1_RS10310

114. phosphate transport via ABC system, EC 3.6.3.27
   ATP [cytosol] + H2O [cytosol] + phosphate [extracellular space] -> ADP [cytosol] + H+ [cytosol] + 2 phosphate [cytosol]
   Genes: (SI1_RS06985 or SI1_RS07520) and SI1_RS06990 and SI1_RS06995 and (SI1_RS07000 or SI1_RS07005)

115. Pantothenate transport via ECF transporter
   ATP [cytosol] + H2O [cytosol] + (R)-Pantothenate [extracellular space] -> ADP [cytosol] + H+ [cytosol] + phosphate [cytosol] + (R)-Pantothenate [cytosol]
   Genes: 1157441.3.1402.peg or 1157441.3.656.peg

116. L-proline transport via ABC system
   ATP [cytosol] + H2O [cytosol] + L-proline [extracellular space] -> ADP [cytosol] + H+ [cytosol] + phosphate [cytosol] + L-proline [cytosol]
   Genes: SI1_RS10725 or SI1_RS10730

117. Putrescine-ABC transport, EC 3.6.3.31
   ATP [cytosol] + H2O [cytosol] + Putrescine [extracellular space] -> ADP [cytosol] + H+ [cytosol] + phosphate [cytosol] + Putrescine [cytosol]
   Genes: SI1_RS06420 and unknown gene and SI1_RS06430 and SI1_RS06425 and unknown genes and SI1_RS06415

118. Ubiquinone-8 uptake via ABC transporter
   ATP [cytosol] + H2O [cytosol] + Ubiquinone-8 [extracellular space] -> ADP [cytosol] + H+ [cytosol] + phosphate [cytosol] + Ubiquinone-8 [cytosol]

119. riboflavin transport in via proton symport reversible
   H+ [extracellular space] + Riboflavin [extracellular space] <-> H+ [cytosol] + Riboflavin [cytosol]
   Genes: SI1_RS11040

120. Riboflavin Transport (ATP Dependent)
   ATP [cytosol] + H2O [cytosol] + Riboflavin [extracellular space] -> ADP [cytosol] + H+ [cytosol] + phosphate [cytosol] + Riboflavin [cytosol]
   Genes: 1157441.3.1650.peg

121. salicin transport via PEP:Pyr PTS
   Phosphoenolpyruvate [cytosol] + Salicin [extracellular space] -> Pyruvate [cytosol] + Salicin 6-phosphate [cytosol]
   Genes: SI1_RS13185 and (SI1_RS07130 or SI1_RS06070 or SI1_RS06075) and (SI1_RS06075 or SI1_RS06070 or SI1_RS07130) and (SI1_RS06075 or SI1_RS06070 or SI1_RS07130) and unknown gene

122. D sorbitol transport via PEPPyr PTS
   Phosphoenolpyruvate [cytosol] + D-glucitol [extracellular space] -> Pyruvate [cytosol] + D-Sorbitol 6-phosphate [cytosol]
   Genes: unknown gene and (SI1_RS14905 or SI1_RS09070) and SI1_RS13185 and SI1_RS09065 and SI1_RS09060

123. L-serine reversible transport via proton symport
   H+ [extracellular space] + L-serine [extracellular space] <-> H+ [cytosol] + L-serine [cytosol]
   Genes: SI1_RS04830 or SI1_RS04105

124. Siroheme transport via ABC system
   ATP [cytosol] + H2O [cytosol] + Siroheme [extracellular space] -> ADP [cytosol] + H+ [cytosol] + phosphate [cytosol] + Siroheme [cytosol]

125. sulfate transport in via proton symport
   H+ [extracellular space] + sulfate [extracellular space] <-> H+ [cytosol] + sulfate [cytosol]
   Genes: SI1_RS12605

126. spermidine transport via ABC system, EC 3.6.3.31
   ATP [cytosol] + H2O [cytosol] + Spermidine [extracellular space] -> ADP [cytosol] + H+ [cytosol] + phosphate [cytosol] + Spermidine [cytosol]
   Genes: unknown genes and SI1_RS06415 and unknown gene and SI1_RS06430 and SI1_RS06425 and SI1_RS06420

127. stachyose transport via ABC system (import)
   ATP [cytosol] + H2O [cytosol] + Stachyose [extracellular space] -> ADP [cytosol] + H+ [cytosol] + phosphate [cytosol] + Stachyose [cytosol]

128. succinate transport via proton symport
   H+ [extracellular space] + Succinate [extracellular space] <-> H+ [cytosol] + Succinate [cytosol]

129. sucrose transport via PEP:Pyr PTS, EC 2.7.1.69
   Phosphoenolpyruvate [cytosol] + Sucrose [extracellular space] -> Pyruvate [cytosol] + Sucrose 6-phosphate [cytosol]
   Genes: unknown gene and SI1_RS13185 and (SI1_RS04680 or SI1_RS04520 or SI1_RS06230) and (SI1_RS04520 or SI1_RS04680 or SI1_RS06230)

130. thiamine transport via ABC system
   ATP [cytosol] + H2O [cytosol] + Thiamin [extracellular space] -> ADP [cytosol] + H+ [cytosol] + phosphate [cytosol] + Thiamin [cytosol]
   Genes: 1157441.3.1580_25.peg or 1157441.3.1581_23.peg or 1157441.3.1582_24.peg

131. L-threonine reversible transport via proton symport
   H+ [extracellular space] + L-threonine [extracellular space] <-> H+ [cytosol] + L-threonine [cytosol]

132. trehalose transport via PEP:Pyr PTS, EC 2.7.1.69
   Phosphoenolpyruvate [cytosol] + Trehalose [extracellular space] -> Pyruvate [cytosol] + alpha,alpha-Trehalose 6-phosphate [cytosol]
   Genes: SI1_RS04055 and SI1_RS13185 and unknown gene and SI1_RS04055

133. L-tryptophan reversible transport via proton symport
   H+ [extracellular space] + L-tryptophan [extracellular space] <-> H+ [cytosol] + L-tryptophan [cytosol]

134. Tyramine transport in via proton symport reversible
   H+ [extracellular space] + Tyramine [extracellular space] <-> H+ [cytosol] + Tyramine [cytosol]

135. L-tyrosine reversible transport via proton symport
   H+ [extracellular space] + L-tyrosine [extracellular space] <-> H+ [cytosol] + L-tyrosine [cytosol]
   Genes: 1157441.3.320.peg or 1157441.3.387.peg

136. uracil transport in via proton symport
   H+ [extracellular space] + uracil [extracellular space] -> H+ [cytosol] + uracil [cytosol]
   Genes: SI1_RS09820

137. L-valine reversible transport via proton symport
   H+ [extracellular space] + L-valine [extracellular space] <-> H+ [cytosol] + L-valine [cytosol]
   Genes: SI1_RS04095 or SI1_RS07185

138. L-Valine Transport in via Sodium Symport
   Sodium [extracellular space] + L-valine [extracellular space] -> Sodium [cytosol] + L-valine [cytosol]
   Genes: 1157441.3.159_27.peg

139. xanthine transport in via proton symport
   H+ [extracellular space] + Xanthine [extracellular space] -> H+ [cytosol] + Xanthine [cytosol]
   Genes: 1157441.3.1548.peg

140. Major Facilitator(MFS) TCDB:2.A.1.14.6
   Chloride [extracellular space] <-> Chloride [cytosol]
   Genes: SI1_RS07360

141. 7-Aminoclonazepam transport, reversible, hypothetical reaction
   7-Aminoclonazepam [extracellular space] <-> 7-Aminoclonazepam [cytosol]

142. 7-Amino Nitrozepam transport, reversible, hypothetical reaction
   7-Amino Nitrozepam [extracellular space] <-> 7-Amino Nitrozepam [cytosol]

143. Chloramphenicol transport, reversible, hypothetical reaction
   Chloramphenicol [extracellular space] <-> Chloramphenicol [cytosol]

144. Clonazepam transport, reversible, hypothetical reaction
   Clonazepam [extracellular space] <-> Clonazepam [cytosol]

145. Transport of 1,4-Dihydroxy-2-naphthoate, hypothetical reaction
   1,4-Dihydroxy-2-naphthoate [extracellular space] <-> 1,4-Dihydroxy-2-naphthoate [cytosol]

146. Nitrosochloramphenicol transport, reversible, hypothetical reaction
   Nitrosochloramphenicol [extracellular space] <-> Nitrosochloramphenicol [cytosol]

147. Nitrazepam transport, reversible, hypothetical reaction
   Nitrazepam, Benzalin, Neozepam [extracellular space] <-> Nitrazepam, Benzalin, Neozepam [cytosol]

148. Copper transport via ABC system, EC 3.6.3.4
   ATP [cytosol] + Cu2+ [extracellular space] + H2O [cytosol] -> ADP [cytosol] + Cu2+ [cytosol] + H+ [cytosol] + phosphate [cytosol]
   Genes: SI1_RS13725 or SI1_RS07460 or SI1_RS13760 or SI1_RS13865 or SI1_RS13710 or SI1_RS07430 or SI1_RS13770 or SI1_RS10310 or SI1_RS13325

149. Copper export via ATPase, EC 3.6.3, 3.6.3.4
   ATP [cytosol] + Cu2+ [cytosol] + H2O [cytosol] -> ADP [cytosol] + Cu2+ [extracellular space] + H+ [cytosol] + phosphate [cytosol]
   Genes: SI1_RS07460 or SI1_RS13760 or SI1_RS13865 or SI1_RS13725 or SI1_RS13770 or SI1_RS07430 or SI1_RS13710 or SI1_RS10310 or SI1_RS13325

150. Folate Transport by ABCa11
   ATP [cytosol] + Folate [cytosol] + H2O [cytosol] -> ADP [cytosol] + Folate [extracellular space] + H+ [cytosol] + phosphate [cytosol]
   Genes: 1157441.3.1617_25.peg or 1157441.3.2336_25.peg or 1157441.3.94_27.peg or 1157441.3.95_27.peg or 1157441.3.96_26.peg

151. Folate Transport via Proton Symport
   Folate [extracellular space] + H+ [extracellular space] <-> Folate [cytosol] + H+ [cytosol]

152. magnesium transport via ABC system, EC 3.6.3.2
   ATP [cytosol] + H2O [cytosol] + magnesium [extracellular space] -> ADP [cytosol] + H+ [cytosol] + magnesium [cytosol] + phosphate [cytosol]

153. magnesium transport in/out via permease (no H+)
   magnesium [cytosol] <-> magnesium [extracellular space]
   Genes: SI1_RS12720

154. D-ribose transport out via ABC system
   ATP [cytosol] + H2O [cytosol] + D-ribose [cytosol] -> ADP [cytosol] + H+ [cytosol] + phosphate [cytosol] + D-ribose [extracellular space]
   Genes: unknown gene and SI1_RS05315 and unknown genes

155. D-ribose transport via ABC system, EC 3.6.3.17
   ATP [cytosol] + H2O [cytosol] + D-ribose [extracellular space] -> ADP [cytosol] + H+ [cytosol] + phosphate [cytosol] + D-ribose [cytosol]
   Genes: unknown gene and SI1_RS05315 and unknown genes

Subsystem: Transport, extracellular